Tryptophan metabolism in an organism or community that the file does not name
Subsystem of Model Exported from COBRA Toolbox (emilpaulitz/PCM), a genome-scale metabolic model of an organism or community that the file does not name. It holds 6 reactions and 38 genes.

reaction | equation | compartment | EC | gene rule | PMID
serotonin O-methyltransferase | Serotonin + 5-Methyltetrahydrofolate => 2 H+, proton + 5,6,7,8-Tetrahydrofolate + 5-Methoxytryptamine | chloroplast | 2.1.1.- | lcl_NC_052350.1_prot_XP_038879499.1_1694 or lcl_NC_052353.1_prot_XP_038888008.1_300 or lcl_NC_052359.1_prot_XP_038904556.1_2865 or lcl_NC_052359.1_prot_XP_038904797.1_1563 | -
2-oxoadipate dehydrogenase complex | NAD+ + CoA + 3 H+, proton + 2-Oxoadipate => NADH + CO2, carbon dioxide + Glutaryl-CoA | chloroplast | 1.2.1.- | lcl_NC_052349.1_prot_XP_038892880.1_1845 or lcl_NC_052350.1_prot_XP_038879911.1_392 or lcl_NC_052357.1_prot_XP_038899767.1_2843 | -
acetyl-CoA:acetyl-CoA C-acetyltransferase | 2 [FA0705] CoA 2:0 [Acetyl coenzyme A] + 4 H+, proton <=> CoA + Acetoacetyl-CoA | chloroplast | 2.3.1.16, 2.3.1.9 | LOC120069354 or lcl_NC_052353.1_prot_XP_038887269.1_1486 | -
indole-3-acetamide amidohydrolase | H2O, water + H+, proton + (Indol-3-yl)acetamide => Ammonia + Indole-3-acetate | chloroplast | 3.5.1.4 | GRMZM2G022192_T01.CDS or GRMZM5G819320_T01.CDS or GRMZM2G022192_T03.CDS or GRMZM5G819320_T02.CDS or GRMZM2G022192_T02.CDS or GRMZM2G443495_T02.CDS or GRMZM2G053466_T07.CDS or GRMZM2G169087_T01.CDS or GRMZM2G117614_T01.CDS or GRMZM2G053466_T08.CDS or GRMZM2G117614_T04.CDS or GRMZM2G111309_T01.CDS or GRMZM2G053466_T04.CDS or GRMZM2G443495_T04.CDS or GRMZM2G443495_T05.CDS or GRMZM2G159542_T02.CDS or GRMZM2G117614_T03.CDS or GRMZM2G443495_T01.CDS or GRMZM2G053466_T03.CDS or GRMZM2G159542_T01.CDS or GRMZM2G053466_T01.CDS or GRMZM2G053466_T02.CDS or GRMZM2G103825_T01.CDS or GRMZM2G023023_T01.CDS or GRMZM2G053466_T06.CDS or GRMZM2G443495_T03.CDS or GRMZM2G117614_T02.CDS or GRMZM2G053466_T05.CDS | -
rxn01931 | 3-Hydroxyanthranilate => CO2, carbon dioxide + 2-Aminophenol | chloroplast | 4.1.1.- | rbcL_GeneID:65340035_ribulose | -
5-hydroxyindoleacetaldehyde:oxygen oxidoreductase | H2O, water + O2, oxygen + 5-Hydroxyindoleacetaldehyde => Hydrogen peroxide + 5-Hydroxyindoleacetate | chloroplast | 1.2.3.1 | unknown gene | -

Genes: lcl_NC_052349.1_prot_XP_038892880.1_1845, lcl_NC_052350.1_prot_XP_038879911.1_392, lcl_NC_052357.1_prot_XP_038899767.1_2843, lcl_NC_052350.1_prot_XP_038879499.1_1694, lcl_NC_052353.1_prot_XP_038888008.1_300, lcl_NC_052359.1_prot_XP_038904556.1_2865, lcl_NC_052359.1_prot_XP_038904797.1_1563, rbcL_GeneID:65340035_ribulose, LOC120069354, lcl_NC_052353.1_prot_XP_038887269.1_1486, GRMZM2G022192_T01.CDS, GRMZM5G819320_T01.CDS, GRMZM2G022192_T03.CDS, GRMZM5G819320_T02.CDS, GRMZM2G022192_T02.CDS, GRMZM2G443495_T02.CDS, GRMZM2G053466_T07.CDS, GRMZM2G169087_T01.CDS, GRMZM2G117614_T01.CDS, GRMZM2G053466_T08.CDS, GRMZM2G117614_T04.CDS, GRMZM2G111309_T01.CDS, GRMZM2G053466_T04.CDS, GRMZM2G443495_T04.CDS, GRMZM2G443495_T05.CDS, GRMZM2G159542_T02.CDS, GRMZM2G117614_T03.CDS, GRMZM2G443495_T01.CDS, GRMZM2G053466_T03.CDS, GRMZM2G159542_T01.CDS, GRMZM2G053466_T01.CDS, GRMZM2G053466_T02.CDS, GRMZM2G103825_T01.CDS, GRMZM2G023023_T01.CDS, GRMZM2G053466_T06.CDS, GRMZM2G443495_T03.CDS, GRMZM2G117614_T02.CDS, GRMZM2G053466_T05.CDS